Phenylalanine, tyrosine and tryptophan biosynthesis - Escherichia coli O6:K2:H1 CFT073 (UPEC)
KEGG pathway ecc00400
Organism: Escherichia coli O6:K2:H1 CFT073 (UPEC) (Prokaryotes > Bacteria > Enterobacteria > Escherichia)
Genes are placed on KEGG's reference pathway by orthology. The organism may not use every step.
Class: Metabolism > Amino acid metabolism

Shikimate pathway, phosphoenolpyruvate + erythrose-4P => chorismate (module M00022, complete in this genome)
Step 1: Phosphoenolpyruvate + D-Erythrose 4-phosphate => 2-Dehydro-3-deoxy-D-arabino-heptonate 7-phosphate. Phosphoenolpyruvate + D-Erythrose 4-phosphate + H2O <=> 2-Dehydro-3-deoxy-D-arabino-heptonate 7-phosphate + Orthophosphate (R01826, EC 2.5.1.54). Catalysed by 3-deoxy-7-phosphoheptulonate synthase: aroG (c0830), c1220, aroH (c2100), aroF (c3122).
Step 2: 2-Dehydro-3-deoxy-D-arabino-heptonate 7-phosphate => 3-Dehydroquinate. 2-Dehydro-3-deoxy-D-arabino-heptonate 7-phosphate <=> 3-Dehydroquinate + Orthophosphate (R03083, EC 4.2.3.4). Catalysed by 3-dehydroquinate synthase: aroB (c4159).
Step 3: 3-Dehydroquinate <=> 3-Dehydroshikimate. 3-Dehydroquinate <=> 3-Dehydroshikimate + H2O (R03084, EC 4.2.1.10). Catalysed by 3-dehydroquinate dehydratase I: aroD (c2088).
Step 4: 3-Dehydroshikimate <=> Shikimate. Shikimate + NADP+ <=> 3-Dehydroshikimate + NADPH + H+ (R02413, EC 1.1.1.25, 1.1.1.282). Catalysed by shikimate dehydrogenase: aroE (c4042); quinate/shikimate dehydrogenase: ydiB (c2087).
Step 5: Shikimate => Shikimate 3-phosphate. ATP + Shikimate <=> ADP + Shikimate 3-phosphate (R02412, EC 2.7.1.71). Catalysed by shikimate kinase: aroL (c0495), aroK (c4160).
Step 6: Shikimate 3-phosphate <=> 5-O-(1-Carboxyvinyl)-3-phosphoshikimate. Phosphoenolpyruvate + Shikimate 3-phosphate <=> Orthophosphate + 5-O-(1-Carboxyvinyl)-3-phosphoshikimate (R03460, EC 2.5.1.19). Catalysed by 3-phosphoshikimate 1-carboxyvinyltransferase: aroA (c1046).
Step 7: 5-O-(1-Carboxyvinyl)-3-phosphoshikimate => Chorismate. 5-O-(1-Carboxyvinyl)-3-phosphoshikimate <=> Chorismate + Orthophosphate (R01714, EC 4.2.3.5). Catalysed by chorismate synthase: aroC (c2875).

Phenylalanine biosynthesis, chorismate => phenylpyruvate => phenylalanine (module M00024, complete in this genome)
Step 1: Chorismate <=> Prephenate (R01715, EC 5.4.99.5). Catalysed by chorismate mutase / prephenate dehydratase: pheA (c3120); chorismate mutase / prephenate dehydrogenase: tyrA (c3121).
Step 2: Prephenate => Phenylpyruvate. Prephenate <=> Phenylpyruvate + H2O + CO2 (R01373, EC 4.2.1.51). Catalysed by chorismate mutase / prephenate dehydratase: pheA.
Step 3: Phenylpyruvate <=> L-Phenylalanine. L-Phenylalanine + 2-Oxoglutarate <=> Phenylpyruvate + L-Glutamate (R00694, EC 2.6.1.1, 2.6.1.57, 2.6.1.9). Catalysed by aspartate aminotransferase: aspC (c1070); histidinol-phosphate aminotransferase: hisC (c2548); aromatic-amino-acid transaminase: tyrB (c5031).

Tyrosine biosynthesis, chorismate => HPP => tyrosine (module M00025, complete in this genome)
Step 1: Chorismate <=> Prephenate. Reaction R01715 (pheA, tyrA), as in step 1 of module M00024.
Step 2: Prephenate <=> 3-(4-Hydroxyphenyl)pyruvate. Prephenate + NAD+ <=> 3-(4-Hydroxyphenyl)pyruvate + CO2 + NADH + H+ (R01728, EC 1.3.1.12). Catalysed by chorismate mutase / prephenate dehydrogenase: tyrA.
Step 3: 3-(4-Hydroxyphenyl)pyruvate <=> L-Tyrosine. L-Tyrosine + 2-Oxoglutarate <=> 3-(4-Hydroxyphenyl)pyruvate + L-Glutamate (R00734, EC 2.6.1.1, 2.6.1.57, 2.6.1.9). Catalysed by aspartate aminotransferase: aspC; histidinol-phosphate aminotransferase: hisC; aromatic-amino-acid transaminase: tyrB.

Tryptophan biosynthesis, chorismate => tryptophan (module M00023, partly present)
Step 1: Chorismate => Anthranilate. Chorismate + Ammonia <=> Anthranilate + Pyruvate + H2O (R00985, EC 4.1.3.27). Catalysed by anthranilate synthase component I: trpE (c1730); anthranilate synthase/phosphoribosyltransferase: trpD (c1729). Alternatively: Chorismate + L-Glutamine <=> Anthranilate + Pyruvate + L-Glutamate (R00986, EC 4.1.3.27). Catalysed by anthranilate synthase component I: trpE; anthranilate synthase/phosphoribosyltransferase: trpD.
Step 2: Anthranilate <=> N-(5-Phospho-D-ribosyl)anthranilate. N-(5-Phospho-D-ribosyl)anthranilate + Diphosphate <=> Anthranilate + 5-Phospho-alpha-D-ribose 1-diphosphate (R01073, EC 2.4.2.18). Catalysed by anthranilate synthase/phosphoribosyltransferase: trpD.
Step 3: N-(5-Phospho-D-ribosyl)anthranilate <=> 1-(2-Carboxyphenylamino)-1-deoxy-D-ribulose 5-phosphate. Reaction R03509. No gene is listed for this step.
Step 4: 1-(2-Carboxyphenylamino)-1-deoxy-D-ribulose 5-phosphate <=> Indoleglycerol phosphate. Reaction R03508. No gene is listed for this step.
Step 5: Indoleglycerol phosphate <=> L-Tryptophan. L-Serine + Indoleglycerol phosphate <=> L-Tryptophan + D-Glyceraldehyde 3-phosphate + H2O (R02722, EC 4.2.1.20). Catalysed by tryptophan synthase alpha chain: trpA (c1725); tryptophan synthase beta chain: trpB (c1726).

Further reactions
* Prephenate => L-Arogenate. Oxaloacetate + L-Arogenate <=> L-Aspartate + Prephenate (R01731, EC 2.6.1.57). Catalysed by aromatic-amino-acid transaminase: tyrB.
* L-Arogenate => L-Phenylalanine. L-Arogenate <=> L-Phenylalanine + H2O + CO2 (R00691, EC 4.2.1.51). Catalysed by chorismate mutase / prephenate dehydratase: pheA.
* Shikimate <=> 3-Dehydroshikimate. Shikimate + NAD+ <=> 3-Dehydroshikimate + NADH + H+ (R06847, EC 1.1.1.282). Catalysed by quinate/shikimate dehydrogenase: ydiB.
* Indoleglycerol phosphate <=> Indole. Indoleglycerol phosphate <=> Indole + D-Glyceraldehyde 3-phosphate (R02340, EC 4.2.1.20). Catalysed by tryptophan synthase alpha chain: trpA; tryptophan synthase beta chain: trpB.
* Indole => L-Tryptophan. L-Serine + Indole <=> L-Tryptophan + H2O (R00674, EC 4.2.1.20). Catalysed by tryptophan synthase alpha chain: trpA; tryptophan synthase beta chain: trpB.
* Quinate <=> 3-Dehydroquinate. Quinate + NAD+ <=> 3-Dehydroquinate + NADH + H+ (R01872, EC 1.1.1.282). Catalysed by quinate/shikimate dehydrogenase: ydiB.
* Quinate <=> 3-Dehydroquinate. Quinate + NADP+ <=> 3-Dehydroquinate + NADPH + H+ (R06846, EC 1.1.1.282). Catalysed by quinate/shikimate dehydrogenase: ydiB.

Compounds on the reference map, across all species
Phosphoenolpyruvate; L-Tryptophan; L-Phenylalanine; L-Tyrosine; Anthranilate; 5-Phospho-alpha-D-ribose 1-diphosphate; Phenylpyruvate; 3,4-Dihydroxybenzoate; Chorismate; Prephenate; D-Erythrose 4-phosphate; Quinate; D-Fructose 1,6-bisphosphate; L-Aspartate 4-semialdehyde; Indole; Shikimate; 3-Hydroxybenzoate; L-Arogenate; 3-Dehydroquinate; D-Fructose 1-phosphate; 3-(4-Hydroxyphenyl)pyruvate; 5-O-(1-Carboxyvinyl)-3-phosphoshikimate; 1-(2-Carboxyphenylamino)-1-deoxy-D-ribulose 5-phosphate; 3-Dehydroshikimate; Shikimate 3-phosphate; Indoleglycerol phosphate; N-(5-Phospho-D-ribosyl)anthranilate; 2-Dehydro-3-deoxy-D-arabino-heptonate 7-phosphate; 6-Deoxy-5-ketofructose 1-phosphate; 2-Amino-3,7-dideoxy-D-threo-hept-6-ulosonic acid; L-Homophenylalanine; 2-Oxo-4-phenylbutyric acid; 2-Benzylmalic acid; 3-Benzylmalic acid; (4R,5R)-4,5-Dihydroxycyclohexa-1(6),2-diene-1-carboxylate

Modules complete in this genome
* Shikimate pathway, phosphoenolpyruvate + erythrose-4P => chorismate (M00022)
* Phenylalanine biosynthesis, chorismate => phenylpyruvate => phenylalanine (M00024)
* Tyrosine biosynthesis, chorismate => HPP => tyrosine (M00025)

Related pathways
* Glycolysis / Gluconeogenesis; Pentose phosphate pathway; Ubiquinone and other terpenoid-quinone biosynthesis; Tyrosine metabolism; Phenylalanine metabolism; Benzoate degradation; Tryptophan metabolism; Carbon fixation by Calvin cycle; Folate biosynthesis; Biosynthesis of siderophore group nonribosomal peptides
